Path2Models BMID000000141345: Alanine, aspartate and glutamate metabolism
Organism: Rickettsia rickettsii (strain Iowa)
10 reactions and 4 genes.
The model assigns no subsystems; reactions are grouped by the KEGG pathway of their KEGG reaction, so a group may be only a fragment of its pathway. Arrows are two-way because the pipeline did not curate directions.

reaction | equation | compartment | EC | gene rule | PMID
Succinate-semialdehyde:NADP+ oxidoreductase | 2 H(+) + succinate(2-) + NADPH ⇌ 4-oxobutanoate + H2O + NADP(+) | intracellular | 1.2.1.16, 1.2.1.79 | RrIowa_0741 | -
L-Glutamate:NADP+ oxidoreductase (transaminating) | H(+) + 2-oxoglutarate + L-glutamine zwitterion + NADPH ⇌ NADP(+) + 2 L-glutamate | intracellular | 1.4.1.13 | RrIowa_0153 or RrIowa_1382 | -
L-Aspartate:2-oxoglutarate aminotransferase | oxaloacetate + L-glutamate ⇌ 2-oxoglutarate + L-aspartate(1-) | intracellular | 2.6.1.1 | RrIowa_0153 | -
L-glutamate:NAD+ oxidoreductase (deaminating) | H2O + NAD(+) + L-glutamate ⇌ H(+) + NADH(2-) + NH4(+) + 2-oxoglutarate | intracellular | 1.4.1.2, 1.4.1.3, 1.4.1.4 | RrIowa_1382 or RrIowa_0153 | -
L-glutamate:NAD+ oxidoreductase (transaminating) | H(+) + NADH(2-) + 2-oxoglutarate + L-glutamine zwitterion ⇌ NAD(+) + 2 L-glutamate | intracellular | 1.4.1.14 | RrIowa_0153 or RrIowa_1382 | -
L-Glutamate:ammonia ligase (ADP-forming) | H(+) + L-glutamine zwitterion + ADP + phosphate ⇌ NH4(+) + ATP + L-glutamate | intracellular | 6.3.1.2 | RrIowa_0801 | -
L-Glutamine amidohydrolase | H2O + L-glutamine zwitterion ⇌ NH4(+) + L-glutamate | intracellular | 1.4.1.13, 1.4.7.1, 3.5.1.2, 3.5.1.38, 4.3.3.6, 6.3.5.4, 6.3.5.5 | RrIowa_0801 | -
L-Glutamate:NADP+ oxidoreductase (deaminating) | H2O + NADP(+) + L-glutamate ⇌ H(+) + NH4(+) + 2-oxoglutarate + NADPH | intracellular | 1.4.1.13, 1.4.1.2, 1.4.1.3, 1.4.1.4 | RrIowa_0153 or RrIowa_1382 | -
L-Alanine:2-oxoglutarate aminotransferase | pyruvate + L-glutamate ⇌ 2-oxoglutarate + L-alanine zwitterion | intracellular | 2.6.1.2 | RrIowa_0153 | -
Succinate-semialdehyde:NAD+ oxidoreductase | 2 H(+) + NADH(2-) + succinate(2-) ⇌ 4-oxobutanoate + H2O + NAD(+) | intracellular | 1.2.1.16, 1.2.1.24 | RrIowa_0741 | -